16bestgem Phytophthora infestans: L-lysine degradation V
Organism: Phytophthora infestans
5 reactions and 12 genes.

reaction | equation | compartment | EC | gene rule | PMID
L-Pipecolate:oxygen 1,6-oxidoreductase | L-pipecolate + dioxygen => H+ + 1-piperideine 6-carboxylate + hydrogen peroxide | cytosol | - | PITG_18972T0 | -
RXN-14932 | (R)-2-hydroxyglutarate + an oxidized electron carrier => 2-oxoglutarate + a reduced two electron carrier | cytosol | - | (PITG_02246T0 and PITG_02245T0) or (PITG_07056T0) or (PITG_06905T0) | -
2-aminoadipate transaminase | L-2-aminoadipate + 2-oxoglutarate <=> L-glutamate + 2-oxoadipate | cytosol | - | (PITG_14639T0) or (PITG_10590T0) or (PITG_17094T0) or (PITG_17094T0 and PITG_14639T0) | -
RXN-8163 | D-lysine + H2O + dioxygen => 6-amino-2-oxohexanoate + ammonium + hydrogen peroxide | cytosol | - | (PITG_08125T0 and PITG_08135T0 and PITG_08118T0 and PITG_08110T0) or (PITG_08135T0) or (PITG_08125T0 and PITG_08118T0 and PITG_08110T0) | -
6-Amino-2-oxohexanoate cyclation | H+ + 1-piperideine-2-carboxylate + H2O <=> 6-amino-2-oxohexanoate | cytosol | - | - | -